Biosynthesis of unsaturated fatty acids in Streptococcus agalactiae serotype Ia (strain GD201008-001)
Subsystem of Path2Models BMID000000142526, a genome-scale metabolic model of Streptococcus agalactiae serotype Ia (strain GD201008-001). It holds 5 reactions and 6 genes.
The model assigns no subsystems; reactions are grouped by the KEGG pathway of their KEGG reaction, so a group may be only a fragment of its pathway. Arrows are two-way because the pipeline did not curate directions.

- H2O + (2E)-Octadecenoyl-[acp] <-> 3-Hydroxyoctadecanoyl-[acp] in the intracellular. R07764 (EC 4.2.1.134), encoded by A964_0357 or A964_0662.
- H(+) + 3-Oxostearoyl-[acp] + NADPH <-> 3-Hydroxyoctadecanoyl-[acp] + NADP(+) in the intracellular. R07763 (EC 1.1.1.100), encoded by A964_0354 or A964_1451.
- H(+) + 3-oxooctadecanoyl-CoA(4-) + NADPH <-> 3-hydroxyoctadecanoyl-CoA(4-) + NADP(+) in the intracellular. R07759 (EC 1.1.1.-, 1.1.1.211, 1.1.1.330), encoded by A964_0354 or A964_1451.
- CO(2) + 3-Oxostearoyl-[acp] + holo-[acyl-carrier protein] <-> carboxyacetyl-[acyl-carrier protein] + palmitoyl-[acyl-carrier protein] in the intracellular. R07762 (EC 2.3.1.179, 2.3.1.199, 2.3.1.41), encoded by A964_0355.
- H(+) + NADH(2-) + (2E)-Octadecenoyl-[acp] <-> Octadecanoyl-[acyl-carrier protein] + NAD(+) in the intracellular. R07765 (EC 1.3.1.93), encoded by A964_0352.